One subsystem of AGORA2 Escherichia coli KTE187, a genome-scale metabolic model of Escherichia coli KTE187, version 2.01: 17 reactions and 28 genes.

reaction | equation | compartment | EC | gene rule | PMID
5aizc decarboxylase | 5-amino-1-(5-phospho-D-ribosyl)imidazole-4-carboxylate + H+ => 5-amino-1-(5-phospho-D-ribosyl)imidazole + CO2 | cytosol | 4.1.1.21 | (A13K_RS18015 and A13K_RS18020) or A13K_RS18020 or A13K_RS18015 | -
5-Hydroxyisourate amidohydrolase | 5-Hydroxyisourate + H2O <=> 5-Hydroxy-2-oxo-4-ureido-2,5-dihydro-1H-imidazole-5-carboxylate + H+ | cytosol | - | A13K_RS15285 or WP_000126543.1 | -
Adenosine Deaminase | Adenosine + H2O + H+ => Inosine + Ammonium | cytosol | 3.5.4.4 | WP_000567511.1 or A13K_RS12520 | -
Purine-Nucleoside Phosphorylase (Inosine) | Inosine + phosphate <=> Hypoxanthine + alpha-D-Ribose 1-phosphate | cytosol | 2.4.2.1, 2.4.2.15 | A13K_RS20415 or A13K_RS08135 or (WP_000224879.1 or WP_000283878.1) | -
Purine-Nucleoside Phosphorylase (Deoxyinosine) | Deoxyinosine + phosphate <=> 2-Deoxy-D-ribose 1-phosphate + Hypoxanthine | cytosol | 2.4.2.1, 2.4.2.4 | A13K_RS20415 or A13K_RS08135 or (WP_000224879.1 or WP_000283878.1) | -
Purine-Nucleoside Phosphorylase (Deoxyadenosine) | 2-deoxyadenosine + phosphate <=> 2-Deoxy-D-ribose 1-phosphate + Adenine | cytosol | 2.4.2.1 | A13K_RS20415 or A13K_RS08135 or (WP_000224879.1 or WP_000283878.1) | -
Purine-Nucleoside Phosphorylase (Deoxyguanosine) | Deoxyguanosine + phosphate <=> 2-Deoxy-D-ribose 1-phosphate + Guanine | cytosol | 2.4.2.1, 2.4.2.4 | A13K_RS20415 or A13K_RS08135 or (WP_000283878.1 or WP_000224879.1) | -
Guanine Deaminase | Guanine + H2O + H+ => Ammonium + Xanthine | cytosol | 3.5.4.3 | (WP_000012245.1 or A13K_RS0123740) or (A13K_RS12520 or WP_000567511.1) | -
Xanthine phosphoribosyltransferase, reversible | Diphosphate + Xanthosine 5-phosphate <=> 5-Phospho-alpha-D-ribose 1-diphosphate + Xanthine | cytosol | 2.4.2.22, 2.4.2.8 | A13K_RS19695 or A13K_RS19120 or WP_001291991.1 | -
Xanthine:NAD+ Oxidoreductase | H2O + NAD+ + Xanthine => H+ + NADH + Urate | cytosol | 1.17.1.4 | A13K_RS06160 and A13K_RS06155 and A13K_RS06165 | -
Purine-Nucleoside Phosphorylase (Guanosine) | Guanosine + phosphate <=> Guanine + alpha-D-Ribose 1-phosphate | cytosol | 2.4.2.1, 2.4.2.15 | A13K_RS20415 or A13K_RS08135 or (WP_000224879.1 or WP_000283878.1) | -
Purine nucleoside:orthophosphate ribosyltransferase | Nebularine + phosphate <=> Purine + alpha-D-Ribose 1-phosphate | cytosol | - | WP_000283878.1 or WP_000224879.1 | -
adenosine hydrolase | Adenosine + H2O => Adenine + D-ribose | cytosol | 3.2.2.8 | A13K_RS09245 or A13K_RS20185 | -
allantoinase | Allantoin + H2O => allantoate + H+ | cytosol | 3.5.2.5 | A13K_RS18070 | -
5-Nucleotidase (IMP) | H2O + IMP => Inosine + phosphate | cytosol | 3.1.3.5, 3.1.3.99 | A13K_RS18205 or A13K_RS00235 or A13K_RS00225 or A13K_RS00240 | -
ureidoglycolate dehydrogenase | NAD+ + (-)-Ureidoglycolate => H+ + NADH + Oxalureate | cytosol | 1.1.1.154 | (WP_000214542.1 or A13K_RS18045 or WP_000703882.1) or (WP_000214542.1 or WP_000703882.1 or A13K_RS18045) | -
(S)-urdglyc[c]:nad[c]P+ oxidoreductase | NADP+ + (-)-Ureidoglycolate <=> H+ + NADPH + Oxalureate | cytosol | 1.1.1.154 | (WP_000214542.1 or A13K_RS18045 or WP_000703882.1) or (WP_000703882.1 or A13K_RS18045 or WP_000214542.1) | -

Genes: A13K_RS18015, A13K_RS18020, A13K_RS15285, WP_000126543.1, WP_000567511.1, A13K_RS12520, A13K_RS09245, A13K_RS20185, A13K_RS18070, WP_000012245.1, A13K_RS0123740, A13K_RS18205, A13K_RS00235, A13K_RS00225, A13K_RS00240, WP_000283878.1, WP_000224879.1, A13K_RS20415, A13K_RS08135, WP_000214542.1, A13K_RS18045, WP_000703882.1, A13K_RS19695, A13K_RS19120, WP_001291991.1, A13K_RS06160, A13K_RS06155, A13K_RS06165

Subsystem: Purine catabolism